Oxidative Phosphorylation in Anabaena cylindrica PCC 7122
Subsystem of KBase model GCF_000317695.1, a genome-scale metabolic model of Anabaena cylindrica PCC 7122. It holds 15 reactions and 24 genes.
The model file names no subsystems; reactions are grouped by the subsystem or pathway that their identifiers have in BiGG, VMH, KEGG or MetaCyc, so a group may be only a fragment of its pathway.

1. quinone reductase, EC 1.6.5.2, 1.6.99.6
   NADPH + H+ + Ubiquinone-8 => NADP + Ubiquinol-8  (cytosol)
   Genes: ANACY_RS02515 and ANACY_RS09700 and ANACY_RS09695 and ANACY_RS13050 and ANACY_RS08140 and ANACY_RS09690 and ANACY_RS04400 and ANACY_RS02510

2. hydrogenase (ubiquinone-8: 2 protons), EC 1.18.99.1
   2 H+ [cytosol] + H2 [cytosol] + Ubiquinone-8 [cytosol] => 2 H+ [extracellular space] + Ubiquinol-8 [cytosol]
   Genes: (ANACY_RS08825 and ANACY_RS08820) or ANACY_RS00240

3. succinate dehyrdogenase
   FADH2 + Ubiquinone-8 => FAD + H+ + Ubiquinol-8  (cytosol)
   Genes: ANACY_RS02005 and ANACY_RS13210 and ANACY_RS06210

4. quinone reductase, EC 1.6.5.2, 1.6.5.3
   NADH + H+ + 2-Demethylmenaquinone 8 => NAD + 2-Demethylmenaquinol 8  (cytosol)
   Genes: ANACY_RS22345 and ANACY_RS09885 and ANACY_RS11100 and ANACY_RS10225

5. NADH dehydrogenase (demethylmenaquinone-8 & 2.8 protons), EC 1.6.5.3
   NADH [cytosol] + 3.8 H+ [cytosol] + 2-Demethylmenaquinone 8 [cytosol] <=> NAD [cytosol] + 2.8 H+ [extracellular space] + 2-Demethylmenaquinol 8 [cytosol]
   Genes: ANACY_RS02515 and ANACY_RS09700 and ANACY_RS09695 and ANACY_RS13050 and ANACY_RS08140 and ANACY_RS09690 and ANACY_RS04400 and ANACY_RS02510

6. NAD(P) transhydrogenase, EC 1.6.1.1
   NADH [cytosol] + NADP [cytosol] + 2 H+ [extracellular space] <=> NAD [cytosol] + NADPH [cytosol] + 2 H+ [cytosol]
   Genes: ANACY_RS13985 and ANACY_RS13975 and ANACY_RS13980

7. quinone reductase, EC 1.6.5.2, 1.6.99.6
   NADPH + H+ + 2-Demethylmenaquinone 8 => NADP + 2-Demethylmenaquinol 8  (cytosol)
   Genes: ANACY_RS02515 and ANACY_RS09700 and ANACY_RS09695 and ANACY_RS13050 and ANACY_RS09690 and ANACY_RS08140 and ANACY_RS04400 and ANACY_RS02510

8. Nitrate reductase (Ubiquinol-8), EC 1.7.99.4
   2 H+ [cytosol] + Nitrate [cytosol] + Ubiquinol-8 [cytosol] => H2O [cytosol] + 2 H+ [extracellular space] + Nitrite [cytosol] + Ubiquinone-8 [cytosol]
   Genes: ANACY_RS07355

9. Nitrate reductase (Menaquinol-8)
   2 H+ [cytosol] + Nitrate [cytosol] + Menaquinol 8 [cytosol] <=> H2O [cytosol] + 2 H+ [extracellular space] + Nitrite [cytosol] + Menaquinone 8 [cytosol]
   Genes: ANACY_RS07355

10. NADH dehydrogenase (menaquinone-8 & 0 protons), EC 1.6.5.3
   NADH + H+ + Menaquinone 8 => NAD + Menaquinol 8  (cytosol)
   Genes: ANACY_RS22345 and ANACY_RS10225 and ANACY_RS09885 and ANACY_RS11100

11. cytochrome oxidase bd (menaquinol-8: 2 protons)
   0.5 O2 [cytosol] + 2 H+ [cytosol] + Menaquinol 8 [cytosol] => H2O [cytosol] + 2 H+ [extracellular space] + Menaquinone 8 [cytosol]
   Genes: ANACY_RS00240 or ANACY_RS00245 or ANACY_RS20610

12. NADH dehydrogenase (menaquinone-8 & 2 protons), EC 1.6.5.3
   NADH [cytosol] + 3 H+ [cytosol] + Menaquinone 8 [cytosol] => NAD [cytosol] + 2 H+ [extracellular space] + Menaquinol 8 [cytosol]
   Genes: ANACY_RS02515 and ANACY_RS09700 and ANACY_RS09695 and ANACY_RS13050 and ANACY_RS09690 and ANACY_RS08140 and ANACY_RS04400 and ANACY_RS02510

13. NADPH Quinone Reductase (Menaquinone-8), EC 1.6.99.6
   NADPH + H+ + Menaquinone 8 => NADP + Menaquinol 8  (cytosol)
   Genes: ANACY_RS02515 and ANACY_RS09700 and ANACY_RS09695 and ANACY_RS13050 and ANACY_RS08140 and ANACY_RS09690 and ANACY_RS04400 and ANACY_RS02510

14. Hydrogenase (menaquinone8: 2 protons), EC 1.18.99.1
   2 H+ [cytosol] + H2 [cytosol] + Menaquinone 8 [cytosol] => 2 H+ [extracellular space] + Menaquinol 8 [cytosol]
   Genes: ANACY_RS08825 and ANACY_RS08820

15. Hydrogenase (Demethylmenaquinone-8: 2 protons), EC 1.18.99.1
   2 H+ [cytosol] + H2 [cytosol] + 2-Demethylmenaquinone 8 [cytosol] => 2 H+ [extracellular space] + 2-Demethylmenaquinol 8 [cytosol]
   Genes: ANACY_RS08825 and ANACY_RS08820

Genes: ANACY_RS02515, ANACY_RS09700, ANACY_RS09695, ANACY_RS13050, ANACY_RS08140, ANACY_RS09690, ANACY_RS04400, ANACY_RS02510, ANACY_RS08825, ANACY_RS08820, ANACY_RS00240, ANACY_RS02005, ANACY_RS13210, ANACY_RS06210, ANACY_RS22345, ANACY_RS10225, ANACY_RS09885, ANACY_RS11100, ANACY_RS13985, ANACY_RS13975, ANACY_RS13980, ANACY_RS07355, ANACY_RS00245, ANACY_RS20610